Jol_et_al2012_Yeast_network_EFM_NET_analysis (tlubitz/parameter_balancing), a genome-scale metabolic model of an organism or community that the file does not name: subsystems with one or two reactions
The model file names no subsystems; reactions are grouped by the subsystem or pathway that their identifiers have in BiGG, VMH, KEGG or MetaCyc, so a group may be only a fragment of its pathway.

1. ASPKi
   asp-L + atp <=> 4pasp + adp  (cytoplasm)
Subsystem: Glycine, serine, alanine, and threonine metabolism

1. Pyruvate carboxylase, EC 6.4.1.1
   atp + co2tot + pyr <=> adp + h + oaa + pi  (cytoplasm)
Subsystem: TCA cycle

1. N acetyl g glutamyl phosphate reductase  irreversible  mitochondrial, EC 1.2.1.38
   acg5p + h + nadph <=> acg5sa + nadp + pi  (mitochondrion)
Subsystem: Urea cycle/amino group metabolism

1. Glycerol 3 phosphate dehydrogenase  NAD, EC 1.1.1.8, 1.1.1.94
   dhap + h + nadh <=> glyc3p + nad  (cytoplasm)
Subsystem: Glycerophospholipid metabolism

1. Formate dehydrogenase, EC 1.2.1.2
   for + h2o + nad <=> co2tot + nadh  (cytoplasm)
Subsystem: Methane metabolism

1. Adenylate kinase  mitochondrial, EC 2.7.4.3
   amp + atp => 2 adp  (mitochondrion)
Subsystem: Purine metabolism

1. Adenylate kinase, EC 2.7.4.3
   amp + atp => 2 adp  (cytoplasm)
Subsystem: Nucleotide Salvage Pathway

1. 2 aminoadipate transaminase, EC 2.6.1.39
   2oxoadp + glu-L => akg + L2aadp  (cytoplasm)
Subsystem: Lysine metabolism

1. Homocitrate synthase
   accoa + akg + h2o => coa + hcit + h  (cytoplasm)
Subsystem: Amino Acid Metabolism